One subsystem of SRR9219983.asm1 (Gibbons-Lab/2021_microbiome_course_data), a genome-scale metabolic model of an organism or community that the file does not name: 7 reactions and 6 genes.
The model file names no subsystems; reactions are grouped by the subsystem or pathway that their identifiers have in BiGG, VMH, KEGG or MetaCyc, so a group may be only a fragment of its pathway.

1. Acyl-CoA dehydrogenase (butanoyl-CoA), EC 1.3.1.44, 1.3.1.9, 1.3.99.2
   Crotonoyl-CoA + H+ + NADH => Butanoyl-CoA + NAD+  (cytosol)
   Genes: k141_124_18 or k141_131_1 or k141_196_26
   KEGG R01171; MetaNetX MNXR95305

2. Acyl-CoA dehydrogenase (hexanoyl-CoA), EC 1.3.1.44
   H+ + Trans-Hex-2-enoyl-CoA + NADH <=> Hexanoyl-CoA (n-C6:0CoA) + NAD+  (cytosol)
   Genes: k141_124_18 or k141_131_1
   MetaNetX MNXR95308

3. Acyl-CoA dehydrogenase (octanoyl-CoA), EC 1.3.99.3
   NAD+ + Octanoyl-CoA (n-C8:0CoA) <=> H+ + NADH + Trans-Oct-2-enoyl-CoA  (cytosol)
   Genes: k141_124_18 or k141_131_1
   MetaNetX MNXR95310

4. Fatty acid  CoA ligase  tetradecanoate
   ATP + CoA + Tetradecanoate (n-C14:0) => AMP + Diphosphate + Tetradecanoyl-CoA (n-C14:0CoA)  (cytosol)
   Genes: k141_130_14
   MetaNetX MNXR99145

5. Acyl-CoA dehydrogenase (tetradecanoyl-CoA), EC 1.3.99.3
   NAD+ + Tetradecanoyl-CoA (n-C14:0CoA) <=> H+ + NADH + Trans-Tetradec-2-enoyl-CoA  (cytosol)
   Genes: k141_124_18 or k141_131_1
   MetaNetX MNXR95315

6. 3 hydroxyacyl CoA dehydratase  3 hydroxybutanoyl CoA
   (S)-3-Hydroxybutanoyl-CoA <=> (R)-3-Hydroxybutyryl-CoA  (cytosol)
   Genes: k141_222_2

7. HBCH
   (S)-3-Hydroxybutanoyl-CoA + 4 H+ => Crotonyl-CoA + H2O  (cytosol)
   Genes: k141_196_25

Subsystem: Fatty Acid Degradation